One subsystem of 946_or_mb1_mdr_rdr_dp_mb2_lib_bz_fix (JorgeAEP/JorgeEspejel_MasterThesis), a genome-scale metabolic model of an organism or community that the file does not name: 12 reactions and 13 genes.
The model file names no subsystems; reactions are grouped by the subsystem or pathway that their identifiers have in BiGG, VMH, KEGG or MetaCyc, so a group may be only a fragment of its pathway.

1. D Amino acid dehydrogenase
   FAD + H2O + D-Lysine -> FADH2 + Ammonium + 6-Amino-2-oxohexanoate  (cytosol)
   Genes: DJGOON_00358 or DJGOON_03262 or DJGOON_05768

2. PPD2CSPp spontaneous cyclization reaction
   6-Amino-2-oxohexanoate -> Delta1-Piperideine-2-carboxylate + H2O  (cytosol)
   Genes: none (spontaneous)

3. L PipecolateNADP 2 oxidoreductase, EC 1.5.1.1, 1.5.1.21, 1.5.1.25
   Delta1-Piperideine-2-carboxylate + H+ + NADPH -> L-pipecolic acid; piperidine-2-carboxylic acid + NADP+  (cytosol)
   Genes: DJGOON_05615

4. L Pipecolateoxygen 1 6 oxidoreductase, EC 1.5.3.7
   L-pipecolic acid; piperidine-2-carboxylic acid + O2 -> Hydrogen peroxide + H+ + 2,3,4,5-Tetrahydropyridine-2-carboxylate  (cytosol)
   Genes: DJGOON_02111

5. AAPSAS, EC 1.2.1.31, 1.4.1.18
   H2O + H+ + 2,3,4,5-Tetrahydropyridine-2-carboxylate <-> L 2 Aminoadipate 6 semialdehyde  (cytosol)
   Genes: none (spontaneous)

6. L-aminoadipate-semialdehyde dehydrogenase (NADH), EC 1.2.1.31
   L 2 Aminoadipate 6 semialdehyde + H2O + NAD+ -> L 2 Aminoadipate + 2 H+ + NADH  (cytosol)
   Genes: DJGOON_02118

7. 2 aminoadipate transaminase, EC 2.6.1.39
   2 Oxoadipate + L-Glutamate <-> L 2 Aminoadipate + 2-Oxoglutarate  (cytosol)
   Genes: DJGOON_06455

8. 5-aminopentanoate:2-oxoglutarate aminotransferase, EC 2.6.1.48
   5-Aminopentanoate + 2-Oxoglutarate <-> L-Glutamate + 5-Oxopentanoate  (cytosol)
   Genes: DJGOON_06456

9. Glutarate-semialdehyde:NAD+ oxidoreductase, EC 1.2.1.20
   H2O + NAD+ + 5-Oxopentanoate <-> Glutarate + 2 H+ + NADH  (cytosol)
   Genes: DJGOON_00098 or DJGOON_06462

10. Glutarate hydroxylase
   2-Oxoglutarate + Glutarate + O2 -> (S)-2-Hydroxyglutarate + CO2 + Succinate  (cytosol)

11. Glutaryl CoAdihydrolipoamide S succinyltransferase, EC 2.3.1.61
   S-Glutaryldihydrolipoamide + CoA <-> Dihydrolipoamide + Glutaryl-CoA mitochondria  (cytosol)
   Genes: DJGOON_03998 or DJGOON_03999

12. Glutaryl-CoA dehydrogenase (citosol), EC 1.3.8.6, 1.3.99.7
   FAD + H+ + Glutaryl-CoA mitochondria -> Crotonoyl-CoA + CO2 + FADH2  (cytosol)
   Genes: DJGOON_01906

Subsystem: Lysine metabolism